AGORA2 Staphylococcus aureus subsp aureus CIGC93: Glutathione metabolism
Organism: Staphylococcus aureus subsp aureus CIGC93
6 reactions and 4 genes.

1. (5-Glutamyl)-peptide:amino-acid 5-glutamyltransferase, EC 2.3.2.2
   L-3-Cyanoalanine + L-glutamate + proton <-> gamma-Glutamyl-beta-cyanoalanine + Water  (cytosol)
   Genes: DH42_RS05670

2. (5-Glutamyl)-peptide:amino-acid 5-glutamyltransferase, EC 2.3.2.2
   L-3-Cyanoalanine + L-glutamate + 2 proton -> gamma-Glutamyl-3-aminopropiononitrile + Carbon dioxide + Water  (cytosol)
   Genes: DH42_RS05670

3. Alanyl Aminopeptidase (Cys-Gly), EC 3.4.11.1, 3.4.11.2, 3.4.11.23, 3.4.13.-, 3.4.13.18
   L-cysteinylglycine + Water -> L-cysteine + Glycine  (cytosol)
   Genes: DH42_RS13560 or DH42_RS08815 or DH42_RS11700

4. Gamma-Glutamylcysteine Synthetase, EC 6.3.2.2
   ATP + L-cysteine + L-glutamate -> ADP + gamma-L-Glutamyl-L-cysteine + proton + hydrogenphosphate  (cytosol)

5. Glutathione Synthetase, EC 6.3.2.3
   ATP + gamma-L-Glutamyl-L-cysteine + Glycine -> ADP + Reduced glutathione + proton + hydrogenphosphate  (cytosol)

6. Gamma-glutamyltransferase, EC 2.3.2.2
   L-cysteinylglycine + L-glutamate -> Reduced glutathione + Water  (cytosol)
   Genes: DH42_RS05670